Pathway: Microbial metabolism in diverse environments - Rhinichthys klamathensis goyatoka (western speckled dace) (part 1 of 2)
KEGG pathway rkg01120
Organism: Rhinichthys klamathensis goyatoka (western speckled dace) (Eukaryotes > Animals > Fishes > Cypriniformes)
The steps and any description are KEGG's general ones. This genome's genes are matched to them by orthology.
Class: Pathway map

## Pentose phosphate pathway (Pentose phosphate cycle) (module M00004, complete in this genome)
(1) beta-D-Glucose 6-phosphate <=> D-Glucono-1,5-lactone 6-phosphate. beta-D-Glucose 6-phosphate + NADP+ <=> D-Glucono-1,5-lactone 6-phosphate + NADPH + H+ (R02736, EC 1.1.1.363, 1.1.1.49). Catalysed by glucose-6-phosphate 1-dehydrogenase: g6pd (130070783). Alternatively: beta-D-Glucose 6-phosphate + NAD+ <=> D-Glucono-1,5-lactone 6-phosphate + NADH + H+ (R10907, EC 1.1.1.363). Catalysed by glucose-6-phosphate 1-dehydrogenase: g6pd.
(2) D-Glucono-1,5-lactone 6-phosphate <=> 6-Phospho-D-gluconate. D-Glucono-1,5-lactone 6-phosphate + H2O <=> 6-Phospho-D-gluconate (R02035, EC 3.1.1.31). Catalysed by 6-phosphogluconolactonase: pgls (130086395).
(3) 6-Phospho-D-gluconate <=> D-Ribulose 5-phosphate. 6-Phospho-D-gluconate + NADP+ <=> D-Ribulose 5-phosphate + CO2 + NADPH + H+ (R01528, EC 1.1.1.44). Catalysed by 6-phosphogluconate dehydrogenase: pgd (130074106). Alternatively: 6-Phospho-D-gluconate + NAD+ <=> D-Ribulose 5-phosphate + CO2 + NADH + H+ (R10221, EC 1.1.1.343). Catalysed by 6-phosphogluconate dehydrogenase: pgd.
(4) D-Ribulose 5-phosphate <=> D-Xylulose 5-phosphate (R01529, EC 5.1.3.1). Catalysed by ribulose-phosphate 3-epimerase: rpe (130085930).
(5) From the product of step 3: D-Ribulose 5-phosphate <=> D-Ribose 5-phosphate. D-Ribose 5-phosphate <=> D-Ribulose 5-phosphate (R01056, EC 5.3.1.6). Catalysed by ribose 5-phosphate isomerase A: rpia (130083052).
(6) D-Ribose 5-phosphate + D-Xylulose 5-phosphate <=> Sedoheptulose 7-phosphate + D-Glyceraldehyde 3-phosphate. Sedoheptulose 7-phosphate + D-Glyceraldehyde 3-phosphate <=> D-Ribose 5-phosphate + D-Xylulose 5-phosphate (R01641, EC 2.2.1.1). Catalysed by transketolase: 130106413.
(7) Sedoheptulose 7-phosphate + D-Glyceraldehyde 3-phosphate <=> D-Erythrose 4-phosphate + D-Fructose 6-phosphate (R08575, EC 2.2.1.2). Catalysed by transaldolase: taldo1 (130106026).
(8) D-Erythrose 4-phosphate + D-Xylulose 5-phosphate <=> D-Fructose 6-phosphate + D-Glyceraldehyde 3-phosphate. D-Fructose 6-phosphate + D-Glyceraldehyde 3-phosphate <=> D-Erythrose 4-phosphate + D-Xylulose 5-phosphate (R01067, EC 2.2.1.1). Catalysed by transketolase: 130106413.
(9) D-Fructose 6-phosphate <=> alpha-D-Glucose 6-phosphate. alpha-D-Glucose 6-phosphate <=> D-Fructose 6-phosphate (R13199, EC 5.3.1.9). Catalysed by glucose-6-phosphate isomerase: gpib (130078086), gpia (130080373).
(10) alpha-D-Glucose 6-phosphate <=> beta-D-Glucose 6-phosphate (R02739, EC 5.3.1.9). Catalysed by glucose-6-phosphate isomerase: gpib, gpia.

## Reductive pentose phosphate cycle (Calvin cycle) (module M00165, partly present)
(1) CO2 + D-Ribulose 1,5-bisphosphate <=> 3-Phospho-D-glycerate. Reaction R00024. No gene is listed for this step.
(2) 3-Phospho-D-glycerate <=> 3-Phospho-D-glyceroyl phosphate. ATP + 3-Phospho-D-glycerate <=> ADP + 3-Phospho-D-glyceroyl phosphate (R01512, EC 2.7.2.3). Catalysed by phosphoglycerate kinase: pgk1 (130095464).
(3) 3-Phospho-D-glyceroyl phosphate <=> D-Glyceraldehyde 3-phosphate. D-Glyceraldehyde 3-phosphate + Orthophosphate + NAD+ <=> 3-Phospho-D-glyceroyl phosphate + NADH + H+ (R01061, EC 1.2.1.12). Catalysed by glyceraldehyde 3-phosphate dehydrogenase (phosphorylating): gapdh (130070475).
(4) D-Glyceraldehyde 3-phosphate <=> Glycerone phosphate (R01015, EC 5.3.1.1). Catalysed by triosephosphate isomerase (TIM): tpi1a (130090430), tpi1b (130103658).
(5) D-Glyceraldehyde 3-phosphate + Glycerone phosphate <=> D-Fructose 1,6-bisphosphate. D-Fructose 1,6-bisphosphate <=> Glycerone phosphate + D-Glyceraldehyde 3-phosphate (R01068, EC 4.1.2.13). Catalysed by fructose-bisphosphate aldolase, class I: aldob (130072512), aldoca (130077852), aldoab (130080603), aldoaa (130094980), aldocb (130095440).
(6) D-Fructose 1,6-bisphosphate <=> D-Fructose 6-phosphate. D-Fructose 1,6-bisphosphate + H2O <=> D-Fructose 6-phosphate + Orthophosphate (R00762, EC 3.1.3.11). Catalysed by fructose-1,6-bisphosphatase I: fbp1b (130076329), fbp1a (130103769), fbp2 (130103780).
(7) D-Fructose 6-phosphate + D-Glyceraldehyde 3-phosphate <=> D-Erythrose 4-phosphate + D-Xylulose 5-phosphate. Reaction R01067 (130106413), as in step 8 of module M00004.
(8) D-Erythrose 4-phosphate + Glycerone phosphate <=> Sedoheptulose 1,7-bisphosphate. Sedoheptulose 1,7-bisphosphate <=> Glycerone phosphate + D-Erythrose 4-phosphate (R01829, EC 4.1.2.13). Catalysed by fructose-bisphosphate aldolase, class I: aldob, aldoca, aldoab, aldoaa, aldocb.
(9) From the product of step 7: D-Erythrose 4-phosphate + D-Fructose 6-phosphate <=> Sedoheptulose 7-phosphate + D-Glyceraldehyde 3-phosphate. Reaction R08575 (taldo1), as in step 7 of module M00004.
(10) From the product of step 8: Sedoheptulose 1,7-bisphosphate <=> Sedoheptulose 7-phosphate. Reaction R01845. No gene is listed for this step.
(11) Sedoheptulose 7-phosphate + D-Glyceraldehyde 3-phosphate <=> D-Ribose 5-phosphate + D-Xylulose 5-phosphate. Reaction R01641 (130106413), as in step 6 of module M00004.
(12) D-Ribose 5-phosphate <=> D-Ribulose 5-phosphate. Reaction R01056 (rpia), as in step 5 of module M00004.
(13) From the product of step 11: D-Xylulose 5-phosphate <=> D-Ribulose 5-phosphate. Reaction R01529 (rpe), as in step 4 of module M00004.
(14) D-Ribulose 5-phosphate <=> D-Ribulose 1,5-bisphosphate. Reaction R01523. No gene is listed for this step.

## Further reactions
* Acetyl-CoA <=> Malonyl-CoA. ATP + Acetyl-CoA + HCO3- <=> ADP + Orthophosphate + Malonyl-CoA (R00742, EC 6.4.1.2). Catalysed by acetyl-CoA carboxylase / biotin carboxylase 2: acacb (130097143).
* 3-Hydroxypropionyl-CoA <=> Propenoyl-CoA. 3-Hydroxypropionyl-CoA <=> Propenoyl-CoA + H2O (R03045, EC 4.2.1.17). Catalysed by enoyl-CoA hydratase: echs1 (130089669); enoyl-CoA hydratase / 3-hydroxyacyl-CoA dehydrogenase / 3,2-trans-enoyl-CoA isomerase: ehhadh (130085777); enoyl-CoA hydratase / long-chain 3-hydroxyacyl-CoA dehydrogenase: hadhab (130080259), hadhaa (130103211).
* Propanoyl-CoA <=> (S)-Methylmalonyl-CoA. ATP + Propanoyl-CoA + HCO3- <=> ADP + Orthophosphate + (S)-Methylmalonyl-CoA (R01859, EC 6.4.1.3). Catalysed by propionyl-CoA carboxylase alpha subunit: pcca (130087839); propionyl-CoA carboxylase beta subunit: pccb (130070978).
* (S)-Methylmalonyl-CoA <=> (R)-Methylmalonyl-CoA. (R)-Methylmalonyl-CoA <=> (S)-Methylmalonyl-CoA (R02765, EC 5.1.99.1). Catalysed by methylmalonyl-CoA/ethylmalonyl-CoA epimerase: mcee (130078589).
* (R)-Methylmalonyl-CoA <=> Succinyl-CoA (R00833, EC 5.4.99.2). Catalysed by methylmalonyl-CoA mutase: mmut (130103063).
* Succinate <=> Fumarate. Quinone + Succinate <=> Hydroquinone + Fumarate (R02164, EC 1.3.5.1). Catalysed by succinate dehydrogenase (ubiquinone) flavoprotein subunit: sdha (130102334); succinate dehydrogenase (ubiquinone) iron-sulfur subunit: sdhb (130072726), 130102116; succinate dehydrogenase (ubiquinone) cytochrome b560 subunit: sdhc (130091894); succinate dehydrogenase (ubiquinone) membrane anchor subunit: sdhdb (130096818).
* Crotonoyl-CoA <=> (S)-3-Hydroxybutanoyl-CoA. (S)-3-Hydroxybutanoyl-CoA <=> Crotonoyl-CoA + H2O (R03026, EC 4.2.1.17). Catalysed by enoyl-CoA hydratase: echs1; enoyl-CoA hydratase / 3-hydroxyacyl-CoA dehydrogenase / 3,2-trans-enoyl-CoA isomerase: ehhadh; enoyl-CoA hydratase / long-chain 3-hydroxyacyl-CoA dehydrogenase: hadhab, hadhaa.
* (S)-3-Hydroxybutanoyl-CoA <=> Acetoacetyl-CoA. (S)-3-Hydroxybutanoyl-CoA + NAD+ <=> Acetoacetyl-CoA + NADH + H+ (R01975, EC 1.1.1.35). Catalysed by 3-hydroxyacyl-CoA dehydrogenase: hadh (130087329); enoyl-CoA hydratase / 3-hydroxyacyl-CoA dehydrogenase / 3,2-trans-enoyl-CoA isomerase: ehhadh.
* Acetoacetyl-CoA <=> Acetyl-CoA. 2 Acetyl-CoA <=> CoA + Acetoacetyl-CoA (R00238, EC 2.3.1.9). Catalysed by acetyl-CoA C-acetyltransferase: acat2 (130075470), acat1 (130078762).
* Pyruvate <=> Oxaloacetate. ATP + Pyruvate + HCO3- <=> ADP + Orthophosphate + Oxaloacetate (R00344, EC 6.4.1.1). Catalysed by pyruvate carboxylase: pcxb (130078057), pcxa (130095562).
* Oxaloacetate <=> (S)-Malate. (S)-Malate + NAD+ <=> Oxaloacetate + NADH + H+ (R00342, EC 1.1.1.37). Catalysed by malate dehydrogenase: mdh1aa (130087327), mdh1ab (130097462); malate dehydrogenase: mdh2 (130105507).
* 2-Oxoglutarate <=> Isocitrate. Isocitrate + NADP+ <=> 2-Oxoglutarate + CO2 + NADPH + H+ (R00267, EC 1.1.1.42). Catalysed by isocitrate dehydrogenase: idh1 (130076813), idh2 (130088804).
* Isocitrate <=> cis-Aconitate. Isocitrate <=> cis-Aconitate + H2O (R01900, EC 4.2.1.3). Catalysed by aconitate hydratase: aco2 (130088607), aco1 (130090454).
* cis-Aconitate <=> Citrate. Citrate <=> cis-Aconitate + H2O (R01325, EC 4.2.1.3). Catalysed by aconitate hydratase: aco2, aco1.
* Citrate <=> Acetyl-CoA. ATP + Citrate + CoA <=> ADP + Orthophosphate + Acetyl-CoA + Oxaloacetate (R00352, EC 2.3.3.8). Catalysed by ATP citrate (pro-S)-lyase: aclyb (130087375), aclya (130090649).
* (2S)-Ethylmalonyl-CoA <=> (2R)-Ethylmalonyl-CoA (R09979, EC 5.1.99.1). Catalysed by methylmalonyl-CoA/ethylmalonyl-CoA epimerase: mcee.
* Oxaloacetate + Acetyl-CoA <=> Citrate. Citrate + CoA <=> Acetyl-CoA + H2O + Oxaloacetate (R00351, EC 2.3.3.1). Catalysed by citrate synthase: cs (130090508).
* Isocitrate <=> Oxalosuccinate. Isocitrate + NADP+ <=> Oxalosuccinate + NADPH + H+ (R01899, EC 1.1.1.42). Catalysed by isocitrate dehydrogenase: idh1, idh2.
* Oxalosuccinate <=> 2-Oxoglutarate. Oxalosuccinate <=> 2-Oxoglutarate + CO2 (R00268, EC 1.1.1.42). Catalysed by isocitrate dehydrogenase: idh1, idh2.
* 2-Oxoglutarate <=> L-Glutamate. L-Glutamate + NADP+ + H2O <=> 2-Oxoglutarate + Ammonia + NADPH + H+ (R00248, EC 1.4.1.3). Catalysed by glutamate dehydrogenase (NAD(P)+): glud1b (130088704).
* Glutaryl-CoA <=> Crotonoyl-CoA. Glutaryl-CoA + Electron-transferring flavoprotein <=> Crotonoyl-CoA + Reduced electron-transferring flavoprotein + CO2 (R02488, EC 1.3.8.6). Catalysed by glutaryl-CoA dehydrogenase: gcdhb (130069470), gcdha (130101373).
* L-2-Aminoadipate <=> 2-Oxoadipate. L-2-Aminoadipate + 2-Oxoglutarate <=> 2-Oxoadipate + L-Glutamate (R01939, EC 2.6.1.39). Catalysed by kynurenine/2-aminoadipate aminotransferase: aadat (130081733).
* Glycine <=> L-Serine. 5,10-Methylenetetrahydrofolate + Glycine + H2O <=> Tetrahydrofolate + L-Serine (R00945, EC 2.1.2.1). Catalysed by glycine hydroxymethyltransferase: 130094996, 130094998, 130094999.
* L-Serine <=> Hydroxypyruvate. L-Serine + Glyoxylate <=> Hydroxypyruvate + Glycine (R00588, EC 2.6.1.45). Catalysed by alanine-glyoxylate transaminase / serine-glyoxylate transaminase / serine-pyruvate transaminase: agxtb (130070959), agxta (130081279).
* Hydroxypyruvate <=> D-Glycerate. D-Glycerate + NAD+ <=> Hydroxypyruvate + NADH + H+ (R01388, EC 1.1.1.81). Catalysed by glyoxylate/hydroxypyruvate reductase: grhprb (130089524), grhpra (130089788).
* D-Glycerate <=> 2-Phospho-D-glycerate. D-Glycerate + ATP <=> 2-Phospho-D-glycerate + ADP (R08572, EC 2.7.1.165). Catalysed by glycerate 2-kinase: glyctk (130087435).
* 2-Phospho-D-glycerate <=> Phosphoenolpyruvate. 2-Phospho-D-glycerate <=> Phosphoenolpyruvate + H2O (R00658, EC 4.2.1.11). Catalysed by enolase 1/2/3: eno3 (130071747), eno1b (130087511), eno2 (130090426), eno1a (130102134).
* 5-Carboxy-2-pentenoyl-CoA <=> (3S)-3-Hydroxyadipyl-CoA. 5-Carboxy-2-pentenoyl-CoA + H2O <=> (3S)-3-Hydroxyadipyl-CoA (R06942, EC 4.2.1.17). Catalysed by enoyl-CoA hydratase: echs1; enoyl-CoA hydratase / 3-hydroxyacyl-CoA dehydrogenase / 3,2-trans-enoyl-CoA isomerase: ehhadh; enoyl-CoA hydratase / long-chain 3-hydroxyacyl-CoA dehydrogenase: hadhab, hadhaa.
* (3S)-3-Hydroxyadipyl-CoA <=> 3-Oxoadipyl-CoA. (3S)-3-Hydroxyadipyl-CoA + NAD+ <=> 3-Oxoadipyl-CoA + NADH + H+ (R06941, EC 1.1.1.35). Catalysed by 3-hydroxyacyl-CoA dehydrogenase: hadh; enoyl-CoA hydratase / 3-hydroxyacyl-CoA dehydrogenase / 3,2-trans-enoyl-CoA isomerase: ehhadh.
* Oxaloacetate <=> L-Aspartate. L-Aspartate + 2-Oxoglutarate <=> Oxaloacetate + L-Glutamate (R00355, EC 2.6.1.1). Catalysed by aspartate aminotransferase, cytoplasmic: got1l1 (130081943), got1 (130106372); aspartate aminotransferase, mitochondrial: got2a (130088310), got2b (130091202).
* Pyruvate <=> L-Alanine. L-Alanine + 2-Oxoglutarate <=> Pyruvate + L-Glutamate (R00258, EC 2.6.1.2). Catalysed by alanine transaminase: gpt2 (130083414), si:ch211-217a12.1 (130087373), gpt (130097543), 130099605, gptl (130100820).
* Acetate <=> Acetyl-CoA. ATP + Acetate + CoA <=> AMP + Diphosphate + Acetyl-CoA (R00235, EC 6.2.1.1). Catalysed by acetyl-CoA synthetase: acss1 (130073459), acss2 (130084641), acss2l (130105583).
* Formate + Tetrahydrofolate <=> 10-Formyltetrahydrofolate. Tetrahydrofolate + Formate + ATP <=> ADP + Orthophosphate + 10-Formyltetrahydrofolate (R00943, EC 6.3.4.3). Catalysed by methylenetetrahydrofolate dehydrogenase (NADP+) / methenyltetrahydrofolate cyclohydrolase / formyltetrahydrofolate synthetase: mthfd1b (130088922), mthfd1a (130089128).
* 10-Formyltetrahydrofolate <=> 5,10-Methenyltetrahydrofolate. 5,10-Methenyltetrahydrofolate + H2O <=> 10-Formyltetrahydrofolate + H+ (R01655, EC 3.5.4.9). Catalysed by methylenetetrahydrofolate dehydrogenase (NADP+) / methenyltetrahydrofolate cyclohydrolase / formyltetrahydrofolate synthetase: mthfd1b, mthfd1a.
* 5,10-Methenyltetrahydrofolate <=> 5,10-Methylenetetrahydrofolate. 5,10-Methylenetetrahydrofolate + NADP+ <=> 5,10-Methenyltetrahydrofolate + NADPH (R01220, EC 1.5.1.5). Catalysed by methylenetetrahydrofolate dehydrogenase (NADP+) / methenyltetrahydrofolate cyclohydrolase / formyltetrahydrofolate synthetase: mthfd1b, mthfd1a.
* (2R)-3-Sulfolactate <=> 3-Sulfopyruvate. (2R)-3-Sulfolactate + NAD+ <=> 3-Sulfopyruvate + NADH + H+ (R07136, EC 1.1.1.37). Catalysed by malate dehydrogenase: mdh1aa, mdh1ab; malate dehydrogenase: mdh2.
* 3-Oxopropanoate <=> Acetyl-CoA. 3-Oxopropanoate + CoA + NAD+ <=> Acetyl-CoA + CO2 + NADH + H+ (R00705, EC 1.2.1.18, 1.2.1.27). Catalysed by malonate-semialdehyde dehydrogenase (acetylating) / methylmalonate-semialdehyde dehydrogenase: aldh6a1 (130080199).
* 3-Oxopropanoate <=> Acetyl-CoA. 3-Oxopropanoate + CoA + NADP+ <=> Acetyl-CoA + CO2 + NADPH + H+ (R00706, EC 1.2.1.18). Catalysed by malonate-semialdehyde dehydrogenase (acetylating) / methylmalonate-semialdehyde dehydrogenase: aldh6a1.
* Glycerone <=> Glycerone phosphate. ATP + Glycerone <=> ADP + Glycerone phosphate (R01011, EC 2.7.1.29). Catalysed by triose/dihydroxyacetone kinase / FAD-AMP lyase (cyclizing): tkfc (130091427).
* D-Fructose 6-phosphate <=> D-Fructose 1,6-bisphosphate. ATP + D-Fructose 6-phosphate <=> ADP + D-Fructose 1,6-bisphosphate (R00756, EC 2.7.1.11). Catalysed by 6-phosphofructokinase 1: pfkma (130073411), 130078642, pfkpa (130084462), pfkpb (130087245), pfkmb (130087542), pfkla (130105357).
* (S)-Malate <=> Pyruvate + CO2. (S)-Malate + NADP+ <=> Pyruvate + CO2 + NADPH + H+ (R00216, EC 1.1.1.40). Catalysed by malate dehydrogenase (oxaloacetate-decarboxylating)(NADP+): me3 (130069227), me1 (130090881).
* Sulfate <=> Adenylyl sulfate. ATP + Sulfate <=> Diphosphate + Adenylyl sulfate (R00529, EC 2.7.7.4). Catalysed by 3'-phosphoadenosine 5'-phosphosulfate synthase: papss2b (130086844), papss1 (130087307), papss2a (130097448).
* Adenylyl sulfate <=> 3'-Phosphoadenylyl sulfate. ATP + Adenylyl sulfate <=> ADP + 3'-Phosphoadenylyl sulfate (R00509, EC 2.7.1.25). Catalysed by 3'-phosphoadenosine 5'-phosphosulfate synthase: papss2b, papss1, papss2a.
* Acetaldehyde <=> Acetate. Acetaldehyde + NAD+ + H2O <=> Acetate + NADH + H+ (R00710, EC 1.2.1.3). Catalysed by aldehyde dehydrogenase (NAD+): 130069090, aldh3a2b (130095460), aldh3a1 (130096687), aldh3a2a (130096688), aldh16a1 (130106259); aldehyde dehydrogenase family 9 member A1: aldh9a1a.1 (130086192), aldh9a1b (130096956); aldehyde dehydrogenase family 7 member A1: aldh7a1 (130099757).
* Acetaldehyde <=> Acetate. Acetaldehyde + NADP+ + H2O <=> Acetate + NADPH + H+ (R00711, EC 1.2.1.5). Catalysed by aldehyde dehydrogenase (NAD(P)+): aldh3b1 (130088408), aldh3b4 (130097189).
* Ethylene oxide <=> Ethylene glycol. Ethylene oxide + H2O <=> Ethylene glycol (R05842, EC 3.3.2.10). Catalysed by soluble epoxide hydrolase / lipid-phosphate phosphatase: 130088847, ephx2 (130088950).
* Glycolate <=> Glyoxylate. Glycolate + NADP+ <=> Glyoxylate + NADPH + H+ (R00465, EC 1.1.1.79). Catalysed by glyoxylate/hydroxypyruvate reductase: grhprb, grhpra.
* Glycolate <=> Glyoxylate. Glycolate + Oxygen <=> Glyoxylate + Hydrogen peroxide (R00475, EC 1.1.3.15). Catalysed by (S)-2-hydroxy-acid oxidase: hao1 (130075772), hao2 (130076389).
* Succinate <=> Succinyl-CoA. ITP + Succinate + CoA <=> IDP + Orthophosphate + Succinyl-CoA (R00727, EC 6.2.1.4). Catalysed by succinyl-CoA synthetase alpha subunit: suclg1 (130072006); succinyl-CoA synthetase beta subunit: suclg2 (130086689), sucla2 (130101242).
* Fumarate + Acetoacetate <=> 4-Fumarylacetoacetate. Acetoacetate + Fumarate <=> 4-Fumarylacetoacetate + H2O (R01364, EC 3.7.1.2). Catalysed by fumarylacetoacetase: fah (130074064).
* Pyruvate <=> Phosphoenolpyruvate. ATP + Pyruvate <=> ADP + Phosphoenolpyruvate (R00200, EC 2.7.1.40). Catalysed by pyruvate kinase: pklr (130103895), pkmb (130104493).
* Pyruvate <=> Acetyl-CoA. Pyruvate + CoA + NAD+ <=> Acetyl-CoA + CO2 + NADH + H+ (R00209, EC 1.2.1.104). Catalysed by pyruvate dehydrogenase E1 component subunit alpha: pdha1a (130071219), pdha1b (130083940); pyruvate dehydrogenase E1 component subunit beta: pdhb (130077282); dihydrolipoyl dehydrogenase: dldh (130099292); pyruvate dehydrogenase E2 component (dihydrolipoyllysine-residue acetyltransferase): dlat (130096517).
* Succinate semialdehyde <=> Succinate. Succinate semialdehyde + NAD+ + H2O <=> Succinate + NADH + H+ (R00713, EC 1.2.1.24). Catalysed by succinate-semialdehyde dehydrogenase: aldh5a1 (130104375).
* Oxaloacetate <=> Phosphoenolpyruvate. GTP + Oxaloacetate <=> GDP + Phosphoenolpyruvate + CO2 (R00431, EC 4.1.1.32). Catalysed by phosphoenolpyruvate carboxykinase (GTP): pck1 (130078406), pck2 (130087696).
* Oxaloacetate <=> Phosphoenolpyruvate. ITP + Oxaloacetate <=> IDP + Phosphoenolpyruvate + CO2 (R00726, EC 4.1.1.32). Catalysed by phosphoenolpyruvate carboxykinase (GTP): pck1, pck2.
* L-Glutamate <=> 2-Oxoglutarate. L-Glutamate + NAD+ + H2O <=> 2-Oxoglutarate + Ammonia + NADH + H+ (R00243, EC 1.4.1.3). Catalysed by glutamate dehydrogenase (NAD(P)+): glud1b.
